AGORA2 Escherichia coli KTE11: Glycolysis/gluconeogenesis
Organism: Escherichia coli KTE11
32 reactions and 39 genes.

reaction | equation | compartment | EC | gene rule | PMID
6-phospho-beta-glucosidase | H2O + Salicin 6-phosphate => 2-(Hydroxymethyl)phenol + D-Glucose 6-phosphate | cytosol | 3.2.1.86 | WCO_RS01630 or WCO_RS08335 | -
alpha-D-Glucose 6-phosphate ketol-isomerase | D-Glucose 6-phosphate <=> beta-D-glucose 6-phosphate | cytosol | 5.3.1.9 | WCO_RS02585 | -
beta-D-Glucose 6-phosphate ketol-isomerase | beta-D-glucose 6-phosphate <=> D-Fructose 6-phosphate | cytosol | 5.3.1.9 | WCO_RS02585 | -
Phosphofructokinase | ATP + D-Fructose 6-phosphate => ADP + D-Fructose 1,6-bisphosphate + H+ | cytosol | 2.7.1.11 | 1169331.3.1111_23.peg or 1169331.3.3604_22.peg | -
Fructose-Bisphosphate Aldolase | D-Fructose 1,6-bisphosphate <=> Dihydroxyacetone phosphate + Glyceraldehyde 3-phosphate | cytosol | 4.1.2.13 | 1169331.3.1826_4.peg or 1169331.3.2560_5.peg | -
Triose-Phosphate Isomerase | Dihydroxyacetone phosphate <=> Glyceraldehyde 3-phosphate | cytosol | 5.3.1.1 | 1169331.3.3607_45.peg | -
Glyceraldehyde-3-Phosphate Dehydrogenase | Glyceraldehyde 3-phosphate + NAD+ + phosphate <=> 3-Phospho-D-glyceroyl phosphate + H+ + NADH | cytosol | 1.2.1.12, 1.2.1.59 | 1169331.3.1348_11.peg | -
Acylphosphatase | 3-Phospho-D-glyceroyl phosphate + H2O => 3-Phospho-D-glycerate + H+ + phosphate | cytosol | 3.6.1.7 | WCO_RS16950 | -
Phosphoglycerate Kinase | 3-Phospho-D-glycerate + ATP <=> 3-Phospho-D-glyceroyl phosphate + ADP | cytosol | 2.7.2.3 | 1169331.3.2561_30.peg | -
Phosphoglycerate Mutase | D-Glycerate 2-phosphate <=> 3-Phospho-D-glycerate | cytosol | 5.4.2.1, 5.4.2.11, 5.4.2.12 | 1169331.3.4052_33.peg or 1169331.3.520_33.peg | -
Fructose-Bisphosphatase | D-Fructose 1,6-bisphosphate + H2O => D-Fructose 6-phosphate + phosphate | cytosol | 3.1.3.11 | 1169331.3.2570_10.peg or 1169331.3.3613_10.peg or 1169331.3.3929_8.peg | -
Glucose-6-Phosphate Isomerase | D-Glucose 6-phosphate <=> D-Fructose 6-phosphate | cytosol | 5.3.1.9 | 1169331.3.3717_27.peg | -
Phosphoglucomutase | D-Glucose 1-phosphate <=> D-Glucose 6-phosphate | cytosol | 5.4.2.2, 5.4.2.5, 5.4.2.8 | WCO_RS18390 | -
Salicin 6 phosphate glucohydrolase | H2O + Salicin 6-phosphate => 2-(Hydroxymethyl)phenol + beta-D-glucose 6-phosphate | cytosol | 3.2.1.86 | WCO_RS01630 or WCO_RS08335 | -
Arbutin 6-phosphate glucohydrolase | Arbutin 6-phosphate + H2O => D-Glucose 6-phosphate + Hydroquinone | cytosol | 3.2.1.86 | WCO_RS08335 or WCO_RS01630 | -
Arbutin 6-phosphate glucohydrolase | Arbutin 6-phosphate + H2O => beta-D-glucose 6-phosphate + Hydroquinone | cytosol | 3.2.1.86 | WCO_RS01630 or WCO_RS08335 | -
Acetyl Coenzyme A Synthetase | Acetate + ATP + CoA => Acetyl-CoA + AMP + Diphosphate | cytosol | 6.2.1.1 | WCO_RS02365 | -
pyruvate dehydrogenase (dihydrolipoamide) reversible | S-Acetyldihydrolipoamide + CoA <=> Acetyl-CoA + dihydrolipoamide | cytosol | 2.3.1.12 | WCO_RS00480 | -
pyruvate dehydrogenase (dihydrolipoamide dehydrogenase) | dihydrolipoamide + NAD+ => H+ + lipoamide + NADH | cytosol | 1.8.1.4 | WCO_RS20000 | -
alcohol dehydrogenase (ethanol) | Ethanol + NAD+ <=> Acetaldehyde + H+ + NADH | cytosol | 1.1.1.1, 1.1.1.71 | WCO_RS13330 or WCO_RS14430 or WCO_RS20055 or WCO_RS03455 or WCO_RS01450 or WCO_RS04845 | -
6-phospho-beta-glucosidase | 6-Phospho-beta-D-glucosyl-(1,4)-D-glucose + H2O => D-Glucose 6-phosphate + D-glucose | cytosol | 3.2.1.86 | WCO_RS08335 or WCO_RS01630 | -
aldose 1-epimerase (glucose), reversible | beta D-glucose <=> D-glucose | cytosol | 5.1.3.3 | WCO_RS04860 or WCO_RS18040 | -
Hexokinase (D-Glucose:ATP) | ATP + D-glucose => ADP + D-Glucose 6-phosphate + H+ | cytosol | 2.7.1.1, 2.7.1.2 | WCO_RS10495 | -
Enolase | D-Glycerate 2-phosphate <=> H2O + Phosphoenolpyruvate | cytosol | 4.2.1.11 | 1169331.3.2423_3.peg | -
Pyruvate Kinase | ADP + H+ + Phosphoenolpyruvate => ATP + Pyruvate | cytosol | 2.7.1.40 | 1169331.3.1149_36.peg or 1169331.3.989_36.peg | -
L-Lactate Dehydrogenase | L-lactate + NAD+ <=> H+ + NADH + Pyruvate | cytosol | 1.1.1.27 | WCO_RS03540 | -
phosphoenolpyruvate synthase | ATP + H2O + Pyruvate => AMP + 2 H+ + Phosphoenolpyruvate + phosphate | cytosol | 2.7.9.2 | WCO_RS15155 | -
fructose-1-phosphate kinase | ATP + D-Fructose 1-phosphate => ADP + D-Fructose 1,6-bisphosphate + H+ | cytosol | 2.7.1.56 | WCO_RS11460 and unknown gene | -
Glucose-1-phosphatase, irreversible | D-Glucose 1-phosphate + H2O => D-glucose + phosphate | cytosol | - | WCO_RS16805 | -
glucose-1-phosphate adenylyltransferase | ATP + D-Glucose 1-phosphate + H+ => ADP alpha-D-glucoside(2-) + Diphosphate | cytosol | 2.7.7.27 | unknown gene and WCO_RS05725 | -
ATPD-glucose 6-phosphotransferase | ATP + beta D-glucose => ADP + beta-D-glucose 6-phosphate + H+ | cytosol | 2.7.1.1 | WCO_RS10495 | -
Phosphofructokinase | ATP + D-Tagatose 6-phosphate => ADP + H+ + D-Tagatose 1,6-biphosphate | cytosol | 2.7.1.11 | (WCO_RS11460 and unknown gene) or WCO_RS03175 | -

Genes: WCO_RS01630, WCO_RS08335, WCO_RS02365, WCO_RS16950, WCO_RS13330, WCO_RS14430, WCO_RS20055, WCO_RS03455, WCO_RS01450, WCO_RS04845, 1169331.3.2423_3.peg, 1169331.3.1826_4.peg, 1169331.3.2560_5.peg, 1169331.3.2570_10.peg, 1169331.3.3613_10.peg, 1169331.3.3929_8.peg, WCO_RS11460, WCO_RS16805, WCO_RS02585, WCO_RS04860, WCO_RS18040, 1169331.3.1348_11.peg, WCO_RS05725, WCO_RS10495, WCO_RS03540, WCO_RS00480, WCO_RS20000, 1169331.3.1111_23.peg, 1169331.3.3604_22.peg, WCO_RS03175, 1169331.3.3717_27.peg, 1169331.3.2561_30.peg, 1169331.3.4052_33.peg, 1169331.3.520_33.peg, WCO_RS18390, WCO_RS15155, 1169331.3.1149_36.peg, 1169331.3.989_36.peg, 1169331.3.3607_45.peg